Co-Culture Model (esig626/Metabolic_Networks): Chondroitin sulfate degradation
Organism: an organism or community that the file does not name
14 reactions.
The model file names no subsystems; reactions are grouped by the subsystem or pathway that their identifiers have in BiGG, VMH, KEGG or MetaCyc, so a group may be only a fragment of its pathway.

1. Iduronate-2-sulfatase, lysosomal (S2TASE3ly)
   Chondroitin sulfate B / dermatan sulfate (IdoA2S-GalNAc4S), degradation product 2 + H2O ⇌ Chondroitin sulfate B / dermatan sulfate (IdoA2S-GalNAc4S), degradation product 3 + H+ + Sulfate  (lysosome)

2. Glucuronate-2-sulfatase, lysosomal (S2TASE4ly)
   Chondroitin sulfate D (GlcNAc6S-GlcA2S), degradation product 2 + H2O ⇌ Chondroitin sulfate D (GlcNAc6S-GlcA2S), degradation product 3 + H+ + Sulfate  (lysosome)

3. Glucuronate-2-sulfatase, lysosomal (S2TASE5ly)
   Chondroitin sulfate D (GlcNAc6S-GlcA2S), degradation product 6 + H2O ⇌ Chondroitin sulfate C (GalNAc6S-GlcA), degradation product 5 + H+ + Sulfate  (lysosome)

4. N-acetylgalactosamine-4-sulfatase, lysosomal (S4TASE1ly)
   Chondroitin sulfate A (GalNAc4S-GlcA), free chain + H2O ⇌ Chondroitin sulfate A (GalNAc4S-GlcA), degradation product 1 + H+ + Sulfate  (lysosome)

5. N-acetylgalactosamine-4-sulfatase, lysosomal (S4TASE2ly)
   Chondroitin sulfate A (GalNAc4S-GlcA), degradation product 3 + H2O ⇌ Chondroitin sulfate A (GalNAc4S-GlcA), degradation product 4 + H+ + Sulfate  (lysosome)

6. N-acetylgalactosamine-4-sulfatase, lysosomal (S4TASE3ly)
   Chondroitin sulfate B / dermatan sulfate (IdoA2S-GalNAc4S), free chain + H2O ⇌ Chondroitin sulfate B / dermatan sulfate (IdoA2S-GalNAc4S), degradation product 1 + H+ + Sulfate  (lysosome)

7. N-acetylgalactosamine-4-sulfatase, lysosomal (S4TASE4ly)
   Chondroitin sulfate E (GalNAc4,6diS-GlcA), free chain + H2O ⇌ Chondroitin sulfate E (GalNAc4,6diS-GlcA), degradation product 1 + H+ + Sulfate  (lysosome)

8. N-acetylgalactosamine-6-sulfatase, lysosomal (S6TASE8ly)
   Chondroitin sulfate E (GalNAc4,6diS-GlcA), degradation product 1 + H2O ⇌ Chondroitin sulfate E (GalNAc4,6diS-GlcA), degradation product 2 + H+ + Sulfate  (lysosome)

9. N-acetylgalactosamine-4-sulfatase, lysosomal (S4TASE5ly)
   Chondroitin sulfate E (GalNAc4,6diS-GlcA), degradation product 4 + H2O ⇌ Chondroitin sulfate E (GalNAc4,6diS-GlcA), degradation product 5 + H+ + Sulfate  (lysosome)

10. N-acetylgalactosamine-6-sulfatase, lysosomal (S6TASE9ly)
   Chondroitin sulfate E (GalNAc4,6diS-GlcA), degradation product 5 + H2O ⇌ Chondroitin sulfate E (GalNAc4,6diS-GlcA), degradation product 6 + H+ + Sulfate  (lysosome)

11. N-acetylgalactosamine-6-sulfatase, lysosomal (S6TASE4ly)
   Chondroitin sulfate C (GalNAc6S-GlcA), free chain + H2O ⇌ Chondroitin sulfate C (GalNAc6S-GlcA), degradation product 1 + H+ + Sulfate  (lysosome)

12. N-acetylgalactosamine-6-sulfatase, lysosomal (S6TASE5ly)
   Chondroitin sulfate C (GalNAc6S-GlcA), degradation product 3 + H2O ⇌ Chondroitin sulfate C (GalNAc6S-GlcA), degradation product 4 + H+ + Sulfate  (lysosome)

13. N-acetylgalactosamine-6-sulfatase, lysosomal (S6TASE6ly)
   Chondroitin sulfate D (GlcNAc6S-GlcA2S), free chain + H2O ⇌ Chondroitin sulfate D (GlcNAc6S-GlcA2S), degradation product 1 + H+ + Sulfate  (lysosome)

14. N-acetylgalactosamine-6-sulfatase, lysosomal (S6TASE7ly)
   Chondroitin sulfate D (GlcNAc6S-GlcA2S), degradation product 4 + H2O ⇌ Chondroitin sulfate D (GlcNAc6S-GlcA2S), degradation product 5 + H+ + Sulfate  (lysosome)